Tryptophan metabolism in Thermoproteus uzoniensis (strain 768-20)
Subsystem of Path2Models BMID000000140324, a genome-scale metabolic model of Thermoproteus uzoniensis (strain 768-20). It holds 3 reactions and 8 genes.
The model assigns no subsystems; reactions are grouped by the KEGG pathway of their KEGG reaction, so a group may be only a fragment of its pathway. Arrows are two-way because the pipeline did not curate directions.

- CoA + acetoacetyl-CoA(4-) ⇌ 2 acetyl-CoA(4-) in the intracellular. Acetyl-CoA:acetyl-CoA C-acetyltransferase (EC 2.3.1.16, 2.3.1.9), encoded by TUZN_RS00965 [TUZN_0209] or TUZN_RS00970 [TUZN_0210] or TUZN_RS01915 [TUZN_0403] or TUZN_RS03300 [TUZN_0689] or TUZN_RS03335 [TUZN_0696] or TUZN_RS04515 [TUZN_0941] or TUZN_RS05650 [TUZN_1175]. KEGG R00238.
- H2O + crotonoyl-CoA(4-) ⇌ (S)-3-hydroxybutanoyl-CoA(4-) in the intracellular. (S)-3-Hydroxybutanoyl-CoA hydro-lyase (EC 4.2.1.-, 4.2.1.116, 4.2.1.17, 4.2.1.55), encoded by TUZN_RS03305 [TUZN_0690]. KEGG R03026.
- H(+) + NADH(2-) + acetoacetyl-CoA(4-) ⇌ (S)-3-hydroxybutanoyl-CoA(4-) + NAD(+) in the intracellular. (S)-3-Hydroxybutanoyl-CoA:NAD+ oxidoreductase (EC 1.1.1.157, 1.1.1.211, 1.1.1.35), encoded by TUZN_RS03305 [TUZN_0690]. KEGG R01975.